Lysine degradation in Nocardia farcinica (strain IFM 10152)
Subsystem of Path2Models BMID000000141699, a genome-scale metabolic model of Nocardia farcinica (strain IFM 10152). It holds 9 reactions and 52 genes.
The model assigns no subsystems; reactions are grouped by the KEGG pathway of their KEGG reaction, so a group may be only a fragment of its pathway. Arrows are two-way because the pipeline did not curate directions.

1. (S)-3-Hydroxybutanoyl-CoA hydro-lyase (MNXR1863_i), EC 4.2.1.-, 4.2.1.116, 4.2.1.17, 4.2.1.55
   H2O + crotonoyl-CoA(4-) <=> (S)-3-hydroxybutanoyl-CoA(4-)  (intracellular)
   Genes: NFA_RS05265 [nfa10390] or NFA_RS05275 [nfa10410] or NFA_RS01470 [nfa2860] or NFA_RS16160 [nfa32360] or NFA_RS16870 [nfa33800] or NFA_RS01945 [nfa3830] or NFA_RS21305 [nfa42890] or NFA_RS02435 [nfa4820] or NFA_RS24855 [nfa50130] or NFA_RS02595 [nfa5100] or NFA_RS02685 [nfa5280] or NFA_RS26435 [nfa53270] or NFA_RS27035 [nfa54440] or NFA_RS03425 [nfa6740]

2. (S)-3-Hydroxybutanoyl-CoA:NAD+ oxidoreductase (MNXR2899_i), EC 1.1.1.157, 1.1.1.211, 1.1.1.35
   H(+) + NADH(2-) + acetoacetyl-CoA(4-) <=> (S)-3-hydroxybutanoyl-CoA(4-) + NAD(+)  (intracellular)
   Genes: NFA_RS01470 [nfa2860] or NFA_RS10305 [nfa20450] or NFA_RS10850 [nfa21590] or NFA_RS19175 [nfa38400] or NFA_RS25935 [nfa52290]

3. 4-Trimethylammoniobutanal:NAD+ 1-oxidoreductase (MNXR6959_i), EC 1.2.1.3, 1.2.1.47
   H2O + NAD(+) + 4-trimethylammoniobutanal <=> 2 H(+) + NADH(2-) + 4-(trimethylammonio)butanoate  (intracellular)
   Genes: NFA_RS06105 [nfa12040] or NFA_RS06185 [nfa12210] or adh [nfa29950] or NFA_RS23125 [nfa46630] or NFA_RS27190 [nfa54770] or amaB [nfa9820]

4. Butanoyl-CoA:(acceptor) 2,3-oxidoreductase (MNXR410_i), EC 1.3.1.44, 1.3.8.1, 1.3.99.2
   H(+) + NADH(2-) + crotonoyl-CoA(4-) <=> butanoyl-CoA + NAD(+)  (intracellular)
   Genes: NFA_RS12260 [nfa24470] or NFA_RS10940 [nfa21770] or NFA_RS11395 [nfa22680] or NFA_RS12420 [nfa24790] or NFA_RS12520 [nfa24990] or NFA_RS12800 [nfa25560] or NFA_RS12830 [nfa25620] or NFA_RS16880 [nfa33820] or NFA_RS17000 [nfa34080] or NFA_RS17695 [nfa35440] or NFA_RS19100 [nfa38250] or NFA_RS20240 [nfa40720] or NFA_RS02235 [nfa4420] or NFA_RS22275 [nfa44930] or NFA_RS26455 [nfa53310]

5. Acetyl-CoA:acetyl-CoA C-acetyltransferase (MNXR341_i), EC 2.3.1.16, 2.3.1.9
   CoA + acetoacetyl-CoA(4-) <=> 2 acetyl-CoA(4-)  (intracellular)
   Genes: NFA_RS05470 [nfa10750] or NFA_RS01465 [nfa2850] or NFA_RS17025 [nfa34130] or NFA_RS23975 [nfa48350] or NFA_RS02475 [nfa4890] or NFA_RS02630 [nfa5170] or NFA_RS02650 [nfa5210] or NFA_RS27040 [nfa54450] or NFA_RS27115 [nfa54600]

6. R04313 (MNXR59624_i), EC 3.4.-.-
   2 H2O + Protein N6,N6,N6-trimethyl-L-lysine <=> N(6),N(6),N(6)-trimethyl-L-lysine + 2 protein polypeptide chain  (intracellular)
   Genes: NFA_RS18135 [nfa36330]

7. L-lysine carboxy-lyase (cadaverine-forming) (MNXR3346_i), EC 4.1.1.18
   H(+) + L-lysinium(1+) <=> CO(2) + cadaverine  (intracellular)
   Genes: NFA_RS03485 [nfa6850]

8. Glutaryl-CoA:(acceptor) 2,3-oxidoreductase (decarboxylating) (MNXR58248_i), EC 1.3.8.6, 1.3.99.7
   CO(2) + crotonoyl-CoA(4-) + a reduced electron-transfer flavoprotein <=> Electron-transferring flavoprotein + glutaryl-CoA(5-)  (intracellular)
   Genes: NFA_RS23940 [nfa48280]

9. Glutaryl-CoA:dihydrolipoamide S-succinyltransferase (MNXR15077_i), EC 2.3.1.61
   dihydrolipoylprotein + glutaryl-CoA(5-) <=> CoA + [Dihydrolipoyllysine-residue succinyltransferase] S-glutaryldihydrolipoyllysine  (intracellular)
   Genes: sucB [nfa16900]

Genes: NFA_RS01470, NFA_RS10305, NFA_RS10850, NFA_RS19175, NFA_RS25935, NFA_RS05265, NFA_RS05275, NFA_RS16160, NFA_RS16870, NFA_RS01945, NFA_RS21305, NFA_RS02435, NFA_RS24855, NFA_RS02595, NFA_RS02685, NFA_RS26435, NFA_RS27035, NFA_RS03425, NFA_RS05470, NFA_RS01465, NFA_RS17025, NFA_RS23975, NFA_RS02475, NFA_RS02630, NFA_RS02650, NFA_RS27040, NFA_RS27115, NFA_RS18135, NFA_RS23940, NFA_RS03485, NFA_RS06105, NFA_RS06185, adh, NFA_RS23125, NFA_RS27190, amaB, sucB, NFA_RS12260, NFA_RS10940, NFA_RS11395, NFA_RS12420, NFA_RS12520, NFA_RS12800, NFA_RS12830, NFA_RS16880, NFA_RS17000, NFA_RS17695, NFA_RS19100, NFA_RS20240, NFA_RS02235, NFA_RS22275, NFA_RS26455